Cardiolipin Biosynthesis CL(13:0/15:0/a-15:0/i-24:0) (SMP0304046)

Organism: Mus musculus
Category: Metabolite Pathway / Metabolic

Reactions among these elements
1. Dihydroxyacetone phosphate + NADH => Glycerol 3-phosphate + NAD; catalyst: Glycerol-3-phosphate dehydrogenase [NAD(+)], cytoplasmic (Gpd1)

Proteins
Glycerol-3-phosphate dehydrogenase [NAD(+)], cytoplasmic (Gpd1, P13707); Glycerol-3-phosphate dehydrogenase [NAD(+)], cytoplasmic (Gpd1, Q5DTS5); 1-Acyl-sn-glycerol-3-phosphate acyltransferase epsilon (Agpat5, Q9D1E8); 1-acyl-sn-glycerol-3-phosphate acyltransferase epsilon (Agpat5, Q8CGN6); Phosphatidate cytidylyltransferase 2 (Cds2, Q99L43); Phosphatidate cytidylyltransferase 2 (Cds2, Q6NSU1); CDP-diacylglycerol--glycerol-3-phosphate 3-phosphatidyltransferase, mitochondrial (Pgs1, Q8BHF7); CDP-diacylglycerol--glycerol-3-phosphate 3-phosphatidyltransferase, mitochondrial (Pgs1, Q8R4R7); Phosphatidylglycerophosphatase and protein-tyrosine phosphatase 1 (Ptpmt1, Q66GT5); Phosphatidylglycerophosphatase and protein-tyrosine phosphatase 1 (Ptpmt1, Q9D622); Glycerol-3-phosphate acyltransferase; Cardiolipin synthase

Genes in the diagram
Gpam, Crls1

Metabolites
CDP-DG(a-15:0/i-24:0); Coenzyme A; Cytidine monophosphate; Cytidine triphosphate; Dihydroxyacetone phosphate; Glycerol 3-phosphate; Hydrogen Ion; NAD; NADH; Pentadecanoyl-CoA; PG(16:0/16:0); Phosphate; Pyrophosphate; Tridecanoyl-CoA; Water

Description
Cardiolipin (CL) is an important component of the inner mitochondrial membrane where it constitutes about 20% of the total lipid composition. It is essential for the optimal function of numerous enzymes that are involved in mitochondrial energy metabolism (Wikipedia). Cardiolipin biosynthesis occurs mainly in the mitochondria, but there also exists an alternative synthesis route for CDP-diacylglycerol that takes place in the endoplasmic reticulum. This second route may supplement this pathway. All membrane-localized enzymes are coloured dark green in the image. First, dihydroxyacetone phosphate (or glycerone phosphate) from glycolysis is used by the cytosolic enzyme glycerol-3-phosphate dehydrogenase [NAD(+)] to synthesize sn-glycerol 3-phosphate. Second, the mitochondrial outer membrane enzyme glycerol-3-phosphate acyltransferase esterifies an acyl-group to the sn-1 position of sn-glycerol 3-phosphate to form 1-acyl-sn-glycerol 3-phosphate (lysophosphatidic acid or LPA). Third, the enzyme 1-acyl-sn-glycerol-3-phosphate acyltransferase converts LPA into phosphatidic acid (PA or 1,2-diacyl-sn-glycerol 3-phosphate) by esterifying an acyl-group to the sn-2 position of the glycerol backbone. PA is then transferred to the inner mitochondrial membrane to continue cardiolipin synthesis. Fourth, magnesium-dependent phosphatidate cytidylyltransferase catalyzes the conversion of PA into CDP-diacylglycerol. Fifth, CDP-diacylglycerol--glycerol-3-phosphate 3-phosphatidyltransferase synthesizes phosphatidylglycerophosphate (PGP). Sixth, phosphatidylglycerophosphatase and protein-tyrosine phosphatase dephosphorylates PGP to form phosphatidylglycerol (PG). Last, cardiolipin synthase catalyzes the synthesis of cardiolipin by transferring a phosphatidyl group from a second CDP-diacylglycerol to PG. It requires a divalent metal cation cofactor.

References
PMID 3027100, PMID 3755721, PMID 3015943, PMID 1721057, PMID 16682971, PMID 16141072